One subsystem of Path2Models BMID000000142640, a genome-scale metabolic model of Helicobacter pylori (strain 908): 5 reactions and 4 genes.
The model assigns no subsystems; reactions are grouped by the KEGG pathway of their KEGG reaction, so a group may be only a fragment of its pathway. Arrows are two-way because the pipeline did not curate directions.

reaction | equation | compartment | EC | gene rule | PMID
alpha-D-Glucose 6-phosphate ketol-isomerase | beta-D-fructofuranose 6-phosphate(2-) <-> alpha-D-glucose 6-phosphate(2-) | intracellular | 5.3.1.9 | hp908_1164 | -
alpha-D-Glucose 1-phosphate 1,6-phosphomutase | alpha-D-glucose 6-phosphate(2-) <-> alpha-D-glucose 1-phosphate(2-) | intracellular | 5.4.2.10, 5.4.2.2, 5.4.2.5, 5.4.2.6, 5.4.2.8 | hp908_1275 | -
UTP:alpha-D-glucose-1-phosphate uridylyltransferase | H(+) + diphosphate(3-) + UDP-D-glucose(2-) <-> H(+) + UTP (3-) + alpha-D-glucose 1-phosphate(2-) | intracellular | 2.7.7.9 | hp908_0659 | -
ATP:alpha-D-glucose 6-phosphotransferase | H(+) + alpha-D-glucose 6-phosphate(2-) + ADP <-> ATP + alpha-D-glucose | intracellular | 2.7.1.1, 2.7.1.2 | hp908_1095 | -
alpha-D-Glucose 6-phosphate phosphohydrolase | H2O + alpha-D-glucose 6-phosphate(2-) <-> phosphate + alpha-D-glucose | intracellular | 3.1.3.9 | hp908_1095 | -

Genes: hp908_1164, hp908_1275, hp908_1095, hp908_0659

Subsystem: Starch and sucrose metabolism